Carbohydrate Metabolism in an organism or community that the file does not name
Subsystem of SRR9220158.asm1 (Gibbons-Lab/2021_microbiome_course_data), a genome-scale metabolic model of an organism or community that the file does not name. It holds 10 reactions and 8 genes.
The model file names no subsystems; reactions are grouped by the subsystem or pathway that their identifiers have in BiGG, VMH, KEGG or MetaCyc, so a group may be only a fragment of its pathway.

reaction | equation | compartment | EC | gene rule | PMID
6-phospho-beta-galactosidase | H2O + Lactose-6-phosphate <-> D-Galactose 6-phosphate + Beta-D-Glucose | cytosol | - | k141_114_284 | -
ATP D-glucose 6-phosphotransferase | ATP + Beta-D-Glucose -> ADP + Beta D glucose 6 phosphate + H+ | cytosol | - | k141_137_199 | -
Arbutin 6-phosphate glucohydrolase | Arbutin 6-phosphate + H2O -> Beta D glucose 6 phosphate + Hydroquinone | cytosol | - | k141_114_84 | -
Acetate CoA ligase AMP-forming | Acetate + ATP -> Acetyl adenylate + Diphosphate | cytosol | - | k141_208_193 | -
Acetyl adenylate CoA ligase AMP-forming | Acetyl adenylate + Coenzyme A <-> Acetyl-CoA + AMP | cytosol | - | k141_208_193 | -
Hexokinase (D-glucose:ATP) | ATP + D-Glucose -> ADP + D-Glucose 6-phosphate + H+ | cytosol | - | k141_137_199 | -
Hexokinase (D-fructose:ATP) | ATP + D-Fructose -> ADP + D-Fructose 6-phosphate + H+ | cytosol | - | k141_144_85 | -
NAD synthase (nh3) | ATP + Deamino-NAD+ + Ammonium -> AMP + Nicotinamide adenine dinucleotide + Diphosphate + H+ | cytosol | - | k141_208_129 | -
Ribokinase reversible | ATP + D-Ribose -> ADP + Alpha-D-Ribose 5-phosphate + H+ | cytosol | - | k141_64_87 | -
Tagatose-6-phosphate kinase | ATP + D-Tagatose 6-phosphate -> ADP + D-Tagatose 1,6-biphosphate + H+ | cytosol | - | k141_144_83 | -

Genes: k141_114_284, k141_208_193, k141_114_84, k141_137_199, k141_144_85, k141_208_129, k141_64_87, k141_144_83